One subsystem of AGORA2 Salmonella enterica subsp enterica serovar Poona str 2010K 2244, a genome-scale metabolic model of Salmonella enterica subsp enterica serovar Poona str 2010K 2244, version 2.01: 3 reactions and 2 genes.

reaction | equation | compartment | EC | gene rule | PMID
3-Hydroxy-OPC4-CoA :NAD+ Oxidoreductase | 3-Hydroxy-OPC4-CoA + NAD+ <=> 3-Oxo-OPC4-CoA + H+ + NADH | cytosol | - | L095_RS0111780 or L095_RS0107455 | -
3-Hydroxy-OPC6-CoA:NAD+ Oxidoreductase | 3-Hydroxy-OPC6-CoA + NAD+ <=> 3-Oxo-OPC6-CoA + H+ + NADH | cytosol | - | L095_RS0111780 or L095_RS0107455 | -
3-Hydroxy-OPC8-CoA:NAD+ Oxidoreductase | 3-Hydroxy-OPC8-CoA + NAD+ <=> 3-Oxo-OPC8-CoA + H+ + NADH | cytosol | - | L095_RS0107455 or L095_RS0111780 | -

Subsystem: Fatty acid biosynthesis